Terpenoid backbone biosynthesis in Lactobacillus acidophilus
Subsystem of Lactobacillus acidophilus strain FSI4 (Tjmoutinho/Lactobacillus), a genome-scale metabolic model of Lactobacillus acidophilus. It holds 9 reactions and 8 genes.
The model file names no subsystems; reactions are grouped by the subsystem or pathway that their identifiers have in BiGG, VMH, KEGG or MetaCyc, so a group may be only a fragment of its pathway.

- ATP + Mevalonic acid <=> ADP + H+ + 5-phosphomevalonate in the cytosol. ATP:(R)-mevalonate 5-phosphotransferase (EC 2.7.1.36), encoded by 1579_._28_._peg_._1143 or 1579_._28_._peg_._16.
- ATP + H+ + 5-phosphomevalonate <=> ADP + 5-diphosphomevalonate in the cytosol. ATP:(R)-5-phosphomevalonate phosphotransferase (EC 2.7.4.2), encoded by 1579_._28_._peg_._1145.
- ATP + 5-diphosphomevalonate => ADP + Phosphate + CO2 + Isopentenyldiphosphate in the cytosol. ATP:(R)-5-diphosphomevalonate carboxy-lyase (adding ATP; isopentenyl-diphosphate-forming) (EC 4.1.1.33), encoded by 1579_._28_._peg_._1144.
- Isopentenyldiphosphate <=> DMAPP in the cytosol. Isopentenyl-diphosphate delta3-delta2-isomerase (EC 5.3.3.2), encoded by 1579_._28_._peg_._1146.
- Isopentenyldiphosphate + DMAPP => PPi + H+ + Geranyldiphosphate in the cytosol. Dimethylallyl-diphosphate:isopentenyl-diphosphate (EC 2.5.1.1), encoded by 1579_._28_._peg_._1290.
- Isopentenyldiphosphate + Geranyldiphosphate => PPi + H+ + Farnesyldiphosphate in the cytosol. Geranyl-diphosphate:isopentenyl-diphosphate geranyltrans-transferase (EC 2.5.1.10), encoded by 1579_._28_._peg_._1290 or 1579_._28_._peg_._1290.
- 8 Isopentenyldiphosphate + Farnesyldiphosphate <=> 8 PPi + 8 H+ + Bactoprenyl diphosphate in the cytosol. Undecaprenyl diphosphate synthase (EC 2.5.1.31), encoded by 1579_._28_._peg_._1232.
- 3 Isopentenyldiphosphate + Farnesyldiphosphate => 3 PPi + 3 H+ + all-trans-Hexaprenyl diphosphate in the cytosol. (2E,6E)-farnesyl-diphosphate:isopentenyl-diphosphate farnesyltranstransferase (adding 3 isopentenyl units) (EC 2.5.1.83), no gene assigned.
- 2 NAD + CoA + Mevalonic acid <=> 2 NADH + 2 H+ + HMG-CoA in the cytosol. (R)-Mevalonate:NAD+ oxidoreductase (CoA-acetylating) (EC 1.1.1.88), encoded by 1579_._28_._peg_._613.

Genes: 1579_._28_._peg_._1146, 1579_._28_._peg_._1144, 1579_._28_._peg_._1143, 1579_._28_._peg_._16, 1579_._28_._peg_._613, 1579_._28_._peg_._1290, 1579_._28_._peg_._1145, 1579_._28_._peg_._1232